KBase model GCF_000025605.1: Terpenoid backbone biosynthesis
Organism: Thermocrinis albus DSM 14484
12 reactions and 6 genes.
The model file names no subsystems; reactions are grouped by the subsystem or pathway that their identifiers have in BiGG, VMH, KEGG or MetaCyc, so a group may be only a fragment of its pathway.

1. dimethyallyl diphosphate:NADP+ oxidoreductase (rxn04996_c0), EC 1.17.1.2
   NADPH + H+ + 1-Hydroxy-2-methyl-2-butenyl 4-diphosphate -> H2O + NADP + DMAPP  (cytosol)
   Genes: THAL_RS01545
   KEGG R07219

2. Dimethylallyl-diphosphate:isopentenyl-diphosphate (rxn01213_c0), EC 2.5.1.1
   Isopentenyldiphosphate + DMAPP -> PPi + H+ + Geranyldiphosphate  (cytosol)
   Genes: THAL_RS00520
   KEGG R01658

3. Geranyl-diphosphate:isopentenyl-diphosphate geranyltrans-transferase (rxn01466_c0), EC 2.5.1.10
   Isopentenyldiphosphate + Geranyldiphosphate -> PPi + H+ + Farnesyldiphosphate  (cytosol)
   Genes: THAL_RS00520
   KEGG R02003

4. Undecaprenyl diphosphate synthase (rxn09345_c0), EC 2.5.1.31
   8 Isopentenyldiphosphate + Farnesyldiphosphate <-> 8 PPi + 8 H+ + Bactoprenyl diphosphate  (cytosol)
   Genes: THAL_RS02855

5. (2E,6E)-farnesyl-diphosphate:isopentenyl-diphosphate farnesyltranstransferase (adding 3 isopentenyl units) (rxn13477_c0), EC 2.5.1.83
   3 Isopentenyldiphosphate + Farnesyldiphosphate -> 3 PPi + 3 H+ + all-trans-Hexaprenyl diphosphate  (cytosol)
   KEGG R09245

6. 1-Deoxy-D-xylulose-5-phosphate isomeroreductase (rxn03958_c0), EC 1.1.1.267
   NADP + 2-C-methyl-D-erythritol4-phosphate <-> NADPH + H+ + 1-deoxy-D-xylulose5-phosphate  (cytosol)
   Genes: THAL_RS01800
   KEGG R05688

7. 1-hydroxy-2-methyl-2-(E)-butenyl 4-diphosphate reductase (dmpp) (rxn08352_c0), EC 1.17.1.2
   NADH + H+ + 1-Hydroxy-2-methyl-2-butenyl 4-diphosphate -> H2O + NAD + DMAPP  (cytosol)
   Genes: THAL_RS01545
   KEGG R08210

8. isopentenyl-diphosphate:NAD+ oxidoreductase (rxn08756_c0), EC 1.17.1.2
   NADH + H+ + 1-Hydroxy-2-methyl-2-butenyl 4-diphosphate -> H2O + NAD + Isopentenyldiphosphate  (cytosol)
   Genes: THAL_RS01545
   KEGG R08209

9. CTP: 2-C-Methyl-D-erythritol 4-phosphate cytidylyltransferase (rxn03907_c0), EC 2.7.7.60
   CTP + 2-C-methyl-D-erythritol4-phosphate <-> PPi + 4--cytidine5-diphospho-2-C-methyl-D-erythritol  (cytosol)
   Genes: THAL_RS04635
   KEGG R05633

10. ATP:4-(Cytidine 5'-diphospho)-2-C-methyl-D-erythritol 2-phosphotransferase (rxn03908_c0), EC 2.7.1.148
   ATP + 4--cytidine5-diphospho-2-C-methyl-D-erythritol -> ADP + H+ + 2-phospho-4--cytidine5-diphospho-2-C-methyl-D-erythritol  (cytosol)
   KEGG R05634

11. 2-Phospho-4-(cytidine 5'-diphospho)-2-C-methyl-D-erythritol CMP-lyase (cyclizing) (rxn03910_c0), EC 4.6.1.12
   2-phospho-4--cytidine5-diphospho-2-C-methyl-D-erythritol <-> CMP + 2-C-methyl-D-erythritol2-4-cyclodiphosphate  (cytosol)
   Genes: THAL_RS05160
   KEGG R05637

12. isopentenyl-diphosphate:NAD(P)+ oxidoreductase (rxn04113_c0), EC 1.17.1.2
   NADPH + H+ + 1-Hydroxy-2-methyl-2-butenyl 4-diphosphate -> H2O + NADP + Isopentenyldiphosphate  (cytosol)
   Genes: THAL_RS01545
   KEGG R05884

Genes: THAL_RS01545, THAL_RS01800, THAL_RS05160, THAL_RS04635, THAL_RS00520, THAL_RS02855